Cardiolipin Biosynthesis CL(18:0/18:4(6Z,9Z,12Z,15Z)/18:2(9Z,12Z)/20:4(5Z,8Z,11Z,14Z)) (SMP0650779)

Organism: Rattus norvegicus
Category: Metabolite Pathway / Metabolic
Propagated by homology from S

Summary
Cardiolipin (CL) is an important component of the inner mitochondrial membrane where it constitutes about 20% of the total lipid composition. It is essential for the optimal function of numerous enzymes that are involved in mitochondrial energy metabolism (Wikipedia). Cardiolipin biosynthesis occurs mainly in the mitochondria, but there also exists an alternative synthesis route for CDP-diacylglycerol that takes place in the endoplasmic reticulum. This second route may supplement this pathway. All membrane-localized enzymes are coloured dark green in the image. First, dihydroxyacetone phosphate (or glycerone phosphate) from glycolysis is used by the cytosolic enzyme glycerol-3-phosphate dehydrogenase [NAD(+)] to synthesize sn-glycerol 3-phosphate. Second, the mitochondrial outer membrane enzyme glycerol-3-phosphate acyltransferase esterifies an acyl-group to the sn-1 position of sn-glycerol 3-phosphate to form 1-acyl-sn-glycerol 3-phosphate (lysophosphatidic acid or LPA). Third, the enzyme 1-acyl-sn-glycerol-3-phosphate acyltransferase converts LPA into phosphatidic acid (PA or 1,2-diacyl-sn-glycerol 3-phosphate) by esterifying an acyl-group to the sn-2 position of the glycerol backbone. PA is then transferred to the inner mitochondrial membrane to continue cardiolipin synthesis. Fourth, magnesium-dependent phosphatidate cytidylyltransferase catalyzes the conversion of PA into CDP-diacylglycerol. Fifth, CDP-diacylglycerol--glycerol-3-phosphate 3-phosphatidyltransferase synthesizes phosphatidylglycerophosphate (PGP). Sixth, phosphatidylglycerophosphatase and protein-tyrosine phosphatase dephosphorylates PGP to form phosphatidylglycerol (PG). Last, cardiolipin synthase catalyzes the synthesis of cardiolipin by transferring a phosphatidyl group from a second CDP-diacylglycerol to PG. It requires a divalent metal cation cofactor.

References
PMID 15057822, PMID 22673903, PMID 15489334, PMID 15632090